Cardiolipin Biosynthesis CL(i-13:0/a-15:0/i-24:0/i-18:0)[rac] (SMP0417882)

Organism: Mus musculus
Category: Metabolite Pathway / Metabolic

Description:
Cardiolipin (CL) is an important component of the inner mitochondrial membrane where it constitutes about 20% of the total lipid composition. It is essential for the optimal function of numerous enzymes that are involved in mitochondrial energy metabolism (Wikipedia). Cardiolipin biosynthesis occurs mainly in the mitochondria, but there also exists an alternative synthesis route for CDP-diacylglycerol that takes place in the endoplasmic reticulum. This second route may supplement this pathway. All membrane-localized enzymes are coloured dark green in the image. First, dihydroxyacetone phosphate (or glycerone phosphate) from glycolysis is used by the cytosolic enzyme glycerol-3-phosphate dehydrogenase [NAD(+)] to synthesize sn-glycerol 3-phosphate. Second, the mitochondrial outer membrane enzyme glycerol-3-phosphate acyltransferase esterifies an acyl-group to the sn-1 position of sn-glycerol 3-phosphate to form 1-acyl-sn-glycerol 3-phosphate (lysophosphatidic acid or LPA). Third, the enzyme 1-acyl-sn-glycerol-3-phosphate acyltransferase converts LPA into phosphatidic acid (PA or 1,2-diacyl-sn-glycerol 3-phosphate) by esterifying an acyl-group to the sn-2 position of the glycerol backbone. PA is then transferred to the inner mitochondrial membrane to continue cardiolipin synthesis. Fourth, magnesium-dependent phosphatidate cytidylyltransferase catalyzes the conversion of PA into CDP-diacylglycerol. Fifth, CDP-diacylglycerol--glycerol-3-phosphate 3-phosphatidyltransferase synthesizes phosphatidylglycerophosphate (PGP). Sixth, phosphatidylglycerophosphatase and protein-tyrosine phosphatase dephosphorylates PGP to form phosphatidylglycerol (PG). Last, cardiolipin synthase catalyzes the synthesis of cardiolipin by transferring a phosphatidyl group from a second CDP-diacylglycerol to PG. It requires a divalent metal cation cofactor.

References:
PMID 3027100, PMID 3755721, PMID 3015943, PMID 1721057, PMID 16682971, PMID 16141072